# De Novo Triacylglycerol Biosynthesis TG(18:0/22:0/22:5(7Z,10Z,13Z,16Z,19Z)) (SMP0090078, PW091098)

Organism: Rattus norvegicus
Category: Metabolic

## Reactions
1. NADH + Dihydroxyacetone phosphate + Hydrogen Ion => NAD + Glycerol 3-phosphate; catalysed by Glycerol-3-phosphate dehydrogenase [NAD(+)], cytoplasmic (Gpd1l)
2. Stearoyl-CoA + Glycerol 3-phosphate => Coenzyme A + LPA(18:0/0:0); catalysed by Glycerol-3-phosphate acyltransferase 2, mitochondrial (Gpat2)
3. Transport: LPA(18:0/0:0) [Mitochondrial Outer Membrane] => LPA(18:0/0:0) [Endoplasmic Reticulum Membrane]
4. LPA(18:0/0:0) + Docosanoyl-CoA => Coenzyme A + PA(18:0/22:0); catalysed by 1-acylglycerol-3-phosphate O-acyltransferase 1
5. Water + PA(18:0/22:0) => DG(18:0/22:0/0:0) + Phosphate; catalysed by Lipin 2
6. Clupanodonoyl-CoA + DG(18:0/22:0/0:0) => Coenzyme A + TG(18:0/22:0/22:5(7Z,10Z,13Z,16Z,19Z)); catalysed by Diacylglycerol O-acyltransferase (Dgat1)

## Linked pathways
Glycolysis via Dihydroxyacetone phosphate

## Proteins
Glycerol-3-phosphate dehydrogenase [NAD(+)] (Gpd1l, D3ZAP9); Glycerol-3-phosphate acyltransferase 2, mitochondrial (Gpat2, D3ZI76); 1-acylglycerol-3-phosphate O-acyltransferase 1; Lipin 2; Diacylglycerol O-acyltransferase 1 (Dgat1, Q9ERM3)

## Metabolites
Clupanodonoyl-CoA; Coenzyme A; DG(18:0/22:0/0:0); Dihydroxyacetone phosphate; Docosanoyl-CoA; Glycerol 3-phosphate; Hydrogen Ion; LPA(18:0/0:0); NAD; NADH; PA(18:0/22:0); Phosphate; Stearoyl-CoA; TG(18:0/22:0/22:5(7Z,10Z,13Z,16Z,19Z)); Water

## Description
A triglyceride (TG, triacylglycerol, TAG, or triacylglyceride) is an ester derived from glycerol and three fatty acids. Triglycerides are the main constituents of body fat in humans and other animals, as well as vegetable fat. They are also present in the blood to enable the bidirectional transference of adipose fat and blood glucose from the liver, and are a major component of human skin oils (Wikipedia). De novo biosynthesis of triglycerides is also known as the phosphatidic acid pathway, and it is mainly associated with the liver and adipose tissue. All membrane-localized enzymes are coloured dark green in the image. First, dihydroxyacetone phosphate (or glycerone phosphate) from glycolysis is used by the cytosolic enzyme glycerol-3-phosphate dehydrogenase [NAD(+)] to synthesize sn-glycerol 3-phosphate. Second, the mitochondrial outer membrane enzyme glycerol-3-phosphate acyltransferase esterifies an acyl-group to the sn-1 position of sn-glycerol 3-phosphate to form 1-acyl-sn-glycerol 3-phosphate (lysophosphatidic acid or LPA). The next three steps are localized to the endoplasmic reticulum membrane. The enzyme 1-acyl-sn-glycerol-3-phosphate acyltransferase converts LPA into phosphatidic acid (1,2-diacyl-sn-glycerol 3-phosphate) by esterifying an acyl-group to the sn-2 position of the glycerol backbone. Next, magnesium-dependent phosphatidate phosphatase catalyzes the conversion of phosphatidic acid into diacylglycerol. Last, the enzyme diacylglycerol O-acyltransferase synthesizes triacylglycerol from diacylglycerol and a fatty acyl-CoA.